AGORA2 Streptococcus mutans NLML9: Propanoate metabolism
Organism: Streptococcus mutans NLML9
9 reactions and 16 genes.

1. 2-Hydroxybutyrate:NAD+ Oxidoreductase, EC 1.1.1.27
   2-Hydroxybutyrate + NAD+ ⇌ 2-Oxobutanoate + H+ + NADH  (cytosol)
   Genes: SMU72_RS05845 or I6L88_RS03870 [WP_002262228.1]

2. 2-Oxobutanoate formate lyase, EC 2.3.1.54
   2-Oxobutanoate + CoA → Formate + Propanoyl-CoA  (cytosol)
   Genes: SMU72_RS07105 or SMU72_RS02990

3. Phosphate acetyltransferase, EC 2.3.1.8
   phosphate + Propanoyl-CoA → CoA + Propanoyl phosphate  (cytosol)
   Genes: pta [WP_002267685.1] or SMU72_RS06170

4. Propionate kinase, EC 2.7.2.1
   ADP + Propanoyl phosphate ⇌ ATP + Propionate  (cytosol)
   Genes: SMU72_RS07720 or WP_002277691.1 or SMU72_RS09075 or WP_002287212.1

5. S 2 Methyl 3 oxopropanoyl CoA pyruvate carboxyltransferase
   (S)-methylmalonyl-CoA(5-) + Pyruvate ⇌ Oxaloacetate + Propanoyl-CoA  (cytosol)
   Genes: WP_002277671.1 or SMU72_RS07995

6. Malonyl CoA pyruvate carboxytransferase
   Malonyl-CoA + Pyruvate ⇌ Acetyl-CoA + Oxaloacetate  (cytosol)
   Genes: SMU72_RS07995 or WP_002277671.1

7. Acetoacetyl Coenzyme A:Acetate Coa-Transferase, EC 6.2.1.16
   Acetoacetate + ATP + CoA → Acetoacetyl-CoA + AMP + Diphosphate  (cytosol)
   Genes: SMU72_RS07485 and unknown gene

8. ATP:branched-chain-fatty-acid 1-phosphotransferase
   ATP + H+ + Isobutyrate, 2-Methylpropanoate ⇌ 2-Methylpropanoyl phosphate + ADP  (cytosol)
   Genes: WP_002287339.1

9. 3-Oxopropanoate:NADP+ oxidoreductase (decarboxylating, CoA-acetylating)
   CoA + 3-oxopropanoate + NADP+ ⇌ H+ + Malonyl-CoA + NADPH  (cytosol)
   Genes: WP_002264294.1 or SMU72_RS05030

Genes: SMU72_RS05845, I6L88_RS03870, SMU72_RS07485, WP_002287339.1, SMU72_RS07995, WP_002277671.1, WP_002264294.1, SMU72_RS05030, SMU72_RS07105, SMU72_RS02990, SMU72_RS07720, WP_002277691.1, SMU72_RS09075, WP_002287212.1, pta, SMU72_RS06170